Glycerolipid metabolism in an organism or community that the file does not name
Subsystem of GCF_022693625.1 (pascalaldo/bigg_models_data), a genome-scale metabolic model of an organism or community that the file does not name. It holds 3 reactions and 4 genes.
The model file names no subsystems; reactions are grouped by the subsystem or pathway that their identifiers have in BiGG, VMH, KEGG or MetaCyc, so a group may be only a fragment of its pathway.

reaction | equation | compartment | EC | gene rule | PMID
ALCD19y: Alcohol dehydrogenase  glycerol  NADP | D-Glyceraldehyde + H+ + NADPH ⇌ Glycerol + NADP+ | cytosol | 1.1.1.2, 1.1.1.21, 1.1.1.372, 1.1.1.72 | CLOINNGCF_022693625_12270 or CLOINNGCF_022693625_12815 | -
DHAK: Dihydroxyacetone kinase | ATP + Dihydroxyacetone → ADP + Dihydroxyacetone phosphate + H+ | cytosol | 2.7.1.29 | CLOINNGCF_022693625_01570 | -
GLYALDDr: D-Glyceraldehyde dehydrogenase | D-Glyceraldehyde + H2O + NAD+ → (R)-Glycerate + 2 H+ + NADH | cytosol | 1.2.1.3 | CLOINNGCF_022693625_11275 | -